AGORA2 Escherichia coli KTE80: Galactose metabolism
Organism: Escherichia coli KTE80
15 reactions and 22 genes.

- 6-Phospho-D-galactose ⇌ D-Tagatose 6-phosphate in the cytosol. galactose-6-phosphate isomerase (EC 5.3.1.26), encoded by WP_000151722.1 or A1UW_RS06555.
- Galactitol 1-phosphate + NAD+ ⇌ H+ + NADH + D-Tagatose 6-phosphate in the cytosol. Galactitol-1-phosphate dehydrogenase (EC 1.1.1.251), encoded by (A1UW_RS19785 or WP_000844212.1) or (A1UW_RS19785 or WP_000844212.1).
- D-Galactonate → 2-Dehydro-3-deoxy-D-galactonate + H2O in the cytosol. galactonate dehydratase (EC 4.2.1.6), encoded by A1UW_RS11030 or A1UW_RS11030.
- 2-Dehydro-3-deoxy-D-galactonate + ATP → 2-Dehydro-3-deoxy-D-galactonate 6-phosphate + ADP + H+ in the cytosol. 2-dehydro-3-deoxygalactonokinase (EC 2.7.1.58), encoded by A1UW_RS11020.
- 2-Dehydro-3-deoxy-D-galactonate 6-phosphate ⇌ Glyceraldehyde 3-phosphate + Pyruvate in the cytosol. 2-dehydro-3-deoxy-6-phosphogalactonate aldolase (EC 4.1.2.21), encoded by A1UW_RS11025 or A1UW_RS14530.
- D-Tagatose 1,6-biphosphate ⇌ Dihydroxyacetone phosphate + Glyceraldehyde 3-phosphate in the cytosol. Tagatose-bisphosphate aldolase (EC 4.1.2.40), encoded by A1UW_RS14145.
- Galactitol 1-phosphate + NAD+ ⇌ L-Tagatose 6-phosphate + NADH in the cytosol. galactitol-1-phosphate:NAD+ oxidoreductase, encoded by A1UW_RS19785 or WP_000844212.1.
- 3-Ketolactose + H2O ⇌ 3-Keto-beta-D-galactose + beta D-glucose in the cytosol. 3-Ketolactose galactohydrolase, encoded by WP_000177868.1 or A1UW_RS05145.
- H2O + Lactose → D-Galactose + D-glucose in the cytosol. b-galactosidase (EC 3.2.1.23), encoded by (WP_000177868.1 or A1UW_RS05145) or (WP_000177868.1 or A1UW_RS05145).
- ATP + D-Galactose → ADP + D-galactopyranose 1-phosphate + H+ in the cytosol. Galactokinase (EC 2.7.1.6), encoded by A1UW_RS02915 or WP_000053399.1.
- D-galactopyranose 1-phosphate + H+ + UTP ⇌ Diphosphate + UDP-D-galactose(2-) in the cytosol. Galactose-1-Phosphate Uridylyltransferase (EC 2.7.7.10, 2.7.7.64), encoded by WP_000191517.1 or A1UW_RS02910.
- UDPglucose ⇌ UDP-D-galactose(2-) in the cytosol. UDPglucose 4-Epimerase (EC 5.1.3.2), encoded by A1UW_RS02905 or WP_001265443.1.
- D-galactopyranose 1-phosphate + UDPglucose ⇌ D-Glucose 1-phosphate + UDP-D-galactose(2-) in the cytosol. UDPglucose-Hexose-1-Phosphate Uridylyltransferase (EC 2.7.7.12), no gene assigned.
- D-Glucose 1-phosphate + H+ + UTP ⇌ Diphosphate + UDPglucose in the cytosol. UTP-Glucose-1-Phosphate Uridylyltransferase (EC 2.7.7.9), encoded by WP_000183060.1 or WP_000718995.1 or A1UW_RS20200 or A1UW_RS00330.
- 1,4-Lactone + H2O ⇌ 4-Hydroxyacid + H+ in the cytosol. 1,4-Lactone hydroxyacylhydrolase, encoded by WP_000635534.1.